Pyruvate metabolism;Glyoxylate metabolism in an organism or community that the file does not name
Subsystem of iRC1080-Chapman3 (JamesOrr270/computational_approaches_to_biology), a genome-scale metabolic model of an organism or community that the file does not name. It holds 3 reactions and 11 genes.

1. (FeFe)-hydrogenase, chloroplast (HYDAh), EC 1.12.7.2, 1.12.99.-
   2 Reduced ferredoxin <=> 2 Oxidized ferredoxin + 2 H+ + H2  (chloroplast)
   Genes: (CRv4_Au5.s3.g11137.t1 and CRv4_Au5.s16.g6229.t1) or (CRv4_Au5.s3.g11137.t1 and CRv4_Au5.s17.g7064.t1) or (CRv4_Au5.s3.g11137.t1 and CRv4_Au5.s3.g10824.t1) or (CRv4_Au5.s3.g11137.t1 and CRv4_Au5.s6.g13523.t1) or (CRv4_Au5.s3.g11137.t1 and CRv4_Au5.s7.g14133.t1) or (CRv4_Au5.s9.g15404.t1 and CRv4_Au5.s16.g6229.t1) or (CRv4_Au5.s9.g15404.t1 and CRv4_Au5.s17.g7064.t1) or (CRv4_Au5.s9.g15404.t1 and CRv4_Au5.s3.g10824.t1) or (CRv4_Au5.s9.g15404.t1 and CRv4_Au5.s6.g13523.t1) or (CRv4_Au5.s9.g15404.t1 and CRv4_Au5.s7.g14133.t1)

2. (FeFe)-hydrogenase, cytoplasm (HYDA), EC 1.12.7.2, 1.12.99.-
   2 Reduced ferredoxin <=> 2 Oxidized ferredoxin + 2 H+ + H2  (cytosol)
   Genes: (CRv4_Au5.s3.g11137.t1 and CRv4_Au5.s1.g1092.t1) or (CRv4_Au5.s3.g11137.t1 and CRv4_Au5.s12.g2838.t1) or (CRv4_Au5.s3.g11137.t1 and CRv4_Au5.s6.g13230.t1) or (CRv4_Au5.s9.g15404.t1 and CRv4_Au5.s1.g1092.t1) or (CRv4_Au5.s9.g15404.t1 and CRv4_Au5.s12.g2838.t1) or (CRv4_Au5.s9.g15404.t1 and CRv4_Au5.s6.g13230.t1)

3. (FeFe)-hydrogenase, mitochondria (HYDAm), EC 1.12.7.2, 1.12.99.-
   2 Reduced ferredoxin <=> 2 Oxidized ferredoxin + 2 H+ + H2  (mitochondria)
   Genes: (CRv4_Au5.s3.g11137.t1 and CRv4_Au5.s12.g4262.t1) or (CRv4_Au5.s9.g15404.t1 and CRv4_Au5.s12.g4262.t1)